One subsystem of AGORA2 Staphylococcus aureus subsp aureus 3989, a genome-scale metabolic model of Staphylococcus aureus subsp aureus 3989, version 2.01: 5 reactions and 7 genes.

1. Acetoacetyl Coenzyme A:Acetate Coa-Transferase, EC 6.2.1.16
   Acetoacetate + ATP + CoA => Acetoacetyl-CoA + AMP + Diphosphate  (cytosol)
   Genes: (B706_RS0107690 or B706_RS0104900 or B706_RS0105165) and unknown gene

2. 2-Oxobutanoate formate lyase, EC 2.3.1.54
   2-Oxobutanoate + CoA => Formate + Propanoyl-CoA  (cytosol)
   Genes: B706_RS0105110

3. Phosphate acetyltransferase, EC 2.3.1.8
   phosphate + Propanoyl-CoA => CoA + Propanoyl phosphate  (cytosol)
   Genes: B706_RS0107755

4. Propionate kinase, EC 2.7.2.1
   ADP + Propanoyl phosphate <=> ATP + Propionate  (cytosol)
   Genes: B706_RS0114200

5. Acetate Coenzyme A Ligase (ADP-Forming), EC 6.2.1.13
   ATP + CoA + Propionate => ADP + phosphate + Propanoyl-CoA  (cytosol)
   Genes: unknown gene and B706_RS0108060

Subsystem: Propanoate metabolism